AGORA2 Staphylococcus caprae C87: Propanoate metabolism
Organism: Staphylococcus caprae C87
9 reactions and 10 genes.

- 2-Hydroxybutyrate + NAD+ <-> 2-Oxobutanoate + H+ + NADH in the cytosol. 2-Hydroxybutyrate:NAD+ Oxidoreductase (EC 1.1.1.27), encoded by g.1456.peg.1837. Rhea 36374; KEGG R01000; MetaNetX MNXR94796.
- Acetoacetate + ATP + CoA -> Acetoacetyl-CoA + AMP + Diphosphate in the cytosol. Acetoacetyl Coenzyme A:Acetate Coa-Transferase (EC 6.2.1.16), encoded by unknown gene and (g.1456.peg.2006 or g.1456.peg.1927). Rhea 16120; KEGG R01357; MetaNetX MNXR95136.
- H2O + (S)-methylmalonyl-CoA(5-) <-> Methylmalonate + CoA + H+ in the cytosol. (S)-Methylmalonyl-CoA hydrolase, encoded by g.1456.peg.110. MetaNetX MNXR84987.
- CoA + 3-oxopropanoate + NADP+ <-> H+ + Malonyl-CoA + NADPH in the cytosol. 3-Oxopropanoate:NADP+ oxidoreductase (decarboxylating, CoA-acetylating), encoded by g.1456.peg.2162. MetaNetX MNXR8994.
- Malonyl-CoA + Pyruvate <-> Acetyl-CoA + Oxaloacetate in the cytosol. Malonyl CoA pyruvate carboxytransferase, encoded by g.1456.peg.1284 or g.1456.peg.2418. MetaNetX MNXR14578.
- (S)-methylmalonyl-CoA(5-) + Pyruvate <-> Oxaloacetate + Propanoyl-CoA in the cytosol. S 2 Methyl 3 oxopropanoyl CoA pyruvate carboxyltransferase, encoded by g.1456.peg.1284 or g.1456.peg.2418. MetaNetX MNXR84576.
- phosphate + Propanoyl-CoA -> CoA + Propanoyl phosphate in the cytosol. Phosphate acetyltransferase (EC 2.3.1.8), encoded by g.1456.peg.780. MetaNetX MNXR4501.
- ADP + Propanoyl phosphate <-> ATP + Propionate in the cytosol. Propionate kinase (EC 2.7.2.1), encoded by g.1456.peg.408. MetaNetX MNXR4375.
- ATP + CoA + Propionate -> ADP + phosphate + Propanoyl-CoA in the cytosol. Acetate Coenzyme A Ligase (ADP-Forming) (EC 6.2.1.13), encoded by g.1456.peg.335 and unknown gene. MetaNetX MNXR95221.

Genes: g.1456.peg.1837, g.1456.peg.2006, g.1456.peg.1927, g.1456.peg.335, g.1456.peg.1284, g.1456.peg.2418, g.1456.peg.110, g.1456.peg.2162, g.1456.peg.408, g.1456.peg.780